Model Exported from COBRA Toolbox (Porthmeus/MeMoMe): (74) Heme- tetrapyrrole biosynthesis II (from glycine)
Organism: an organism or community that the file does not name
46 reactions.

reaction | equation | compartment | EC | gene rule | PMID
L-glutamate-semialdehyde: NADP+ | NADPH + H+ + L-Glutamyl-tRNA-Glu <-> NADP + L-Glutamate1-semialdehyde + tRNA-Glu | cytosol | 1.2.1.70 | - | -
(S)-4-Amino-5-oxopentanoate 4,5-aminomutase | 5-Aminolevulinate <-> L-Glutamate1-semialdehyde | cytosol | 5.4.3.8 | - | -
5-Aminolevulinate hydro-lyase(adding 5-aminolevulinate and | 2 5-Aminolevulinate -> 2 H2O + H+ + Porphobilinogen | cytosol | 4.2.1.24 | - | -
Porphobilinogen ammonia-lyase (polymerizing) | H2O + 4 Porphobilinogen -> 4 NH3 + Hydroxymethylbilane | cytosol | 2.5.1.61, 4.3.1.8 | - | -
Hydroxymethylbilane hydro-lyase(cyclizing) | Hydroxymethylbilane <-> H2O + UroporphyrinogenIII | cytosol | 4.2.1.75 | - | -
S-Adenosyl-L-methionine:uroporphyrin-III C-methyltransferase | 2 S-Adenosyl-L-methionine + UroporphyrinogenIII <-> 2 S-Adenosyl-homocysteine + H+ + Precorrin 2 | cytosol | 2.1.1.107 | - | -
S-Adenosyl-L-methionine:precorrin-4 C20-methyltransferase | S-Adenosyl-L-methionine + Precorrin 2 <-> S-Adenosyl-homocysteine + H+ + Precorrin 3A | cytosol | 2.1.1.130 | - | -
S-adenosyl-L-methionine:precorrin-4 C11 methyltransferase | S-Adenosyl-L-methionine + Precorrin 4 <-> S-Adenosyl-homocysteine + H+ + Precorrin 5 | cytosol | 2.1.1.133 | - | -
S-adenosyl-L-methionine:cobalt-factor-II C20-methyltransferase | S-Adenosyl-L-methionine + Cobalt-precorrin 2 <-> S-Adenosyl-homocysteine + H+ + Cobalt-precorrin 3 | cytosol | 2.1.1.151 | - | -
precorrin-3B C17-methyltransferase | S-Adenosyl-L-methionine + Cobalt-precorrin 3 <-> S-Adenosyl-homocysteine + Cobalt-precorrin 4 | cytosol | 2.1.1.131 | - | -
cobalt-precorrin-4 methyltransferase | S-Adenosyl-L-methionine + Cobalt-precorrin 4 <-> S-Adenosyl-homocysteine + H+ + Cobalt-precorrin 5 | cytosol | 2.1.1.133 | - | -
S-adenosyl-L-methionine:cobalt-precorrin-5B (C1)-methyltransferase | S-Adenosyl-L-methionine + Cobalt-precorrin 5B <-> S-Adenosyl-homocysteine + Cobalt-precorrin 6 | cytosol | 2.1.1.195 | - | -
rxn07588 | S-Adenosyl-L-methionine + Cobalt-precorrin 6B <-> S-Adenosyl-homocysteine + Cobalt-precorrin 7 | cytosol | 2.1.1.-, 2.1.1.132 | - | -
S-adenosyl-L-methionine:precorrin-7 C15-methyltransferase (C-12-decarboxylating) | S-Adenosyl-L-methionine + Cobalt-precorrin 7 <-> CO2 + S-Adenosyl-homocysteine + Cobalt-precorrin 8 | cytosol | 2.1.1.196 | - | -
S-Adenosyl-L-methionine:precorrin-3B C17-methyltransferase | S-Adenosyl-L-methionine + Precorrin 3B <-> S-Adenosyl-homocysteine + 2 H+ + Precorrin 4 | cytosol | 2.1.1.131 | - | -
S-Adenosyl-L-methionine:1-precorrin-6Y C5,15-methyltransferase | 2 S-Adenosyl-L-methionine + Precorrin 6B <-> CO2 + 2 S-Adenosyl-homocysteine + 2 H+ + Precorrin 8 | cytosol | 2.1.1.132 | - | -
Precorrin 8X 11,12-methylmutase | H+ + Precorrin 8 <-> Hydrogenobyrinate | cytosol | 5.4.1.2, 5.4.99.61 | - | -
Hydrogenobyrinate  <=> Hydrogenobyrinate a,c diamide | 2 H2O + 2 ATP + 2 L-Glutamine + Hydrogenobyrinate <-> 2 ADP + 2 Phosphate + 2 L-Glutamate + 2 H+ + Hydrogenobyrinate diamide | cytosol | - | - | -
cobyrinate:L-glutamine amido-ligase (ADP-forming) | 2 H2O + 2 ATP + 2 L-Glutamine + Cobyrinate <-> 2 ADP + 2 Phosphate + 2 L-Glutamate + 2 H+ + Cob(II)yrinate diamide | cytosol | 6.3.5.11 | - | -
cob(II)yrinic acid-a,c-diamide:FMN oxidoreductase | FMNH2 + 2 Cob(II)yrinate diamide -> FMN + 3 H+ + 2 Cob(I)yrinate diamide | cytosol | 1.16.8.1 | - | -
ATP:cob(I)yrinic acid-a,c-diamide Cobeta-adenosyltransferase | ATP + Cob(I)yrinate diamide <-> Triphosphate + Adenosyl cobyrinate diamide | cytosol | 2.5.1.17 | - | -
cob(I)alamin adenosyltransferase | ATP + Cbl <-> Calomide + Triphosphate | cytosol | 2.5.1.17 | - | -
Adenosylcobalamin 5'-phosphate synthase | H+ + alpha-Ribazole + Adenosylcobinamide-GDP <-> GMP + Calomide | cytosol | 2.7.8.26 | - | -
ATP:cobinamide Cobeta-adenosyltransferase | ATP + Cobinamide <-> Triphosphate + Adenosyl cobinamide | cytosol | 2.5.1.17 | - | -
Adenosyl cobinamide kinase | ATP + Adenosyl cobinamide -> ADP + H+ + Adenosyl cobinamide phosphate | cytosol | 2.7.1.156 | - | -
Adenosyl cobinamide phosphate guanyltransferase | GTP + H+ + Adenosyl cobinamide phosphate -> PPi + Adenosylcobinamide-GDP | cytosol | 2.7.7.62 | - | -
adenosylcobyric acid synthase (glutamine-hydrolysing) | 4 H2O + 4 ATP + 4 L-Glutamine + Adenosyl cobyrinate diamide -> 4 ADP + 4 Phosphate + 4 L-Glutamate + 4 H+ + Adenosylcobyric acid | cytosol | 6.3.5.10 | - | -
adenosylcobyric acid:(R)-1-aminopropan-2-yl phosphate ligase | ATP + (R)-1-Aminopropan-2-yl phosphate + Adenosylcobyric acid -> ADP + Phosphate + H+ + Adenosyl cobinamide phosphate | cytosol | 6.3.1.10 | - | -
adenosylcobyric acid:(R)-1-aminopropan-2-ol ligase (ADP-forming) | ATP + 1-Aminopropan-2-ol + Adenosylcobyric acid -> ADP + Phosphate + H+ + Adenosyl cobinamide | cytosol | 6.3.1.10 | - | -
adenosylcobinamide amidohydrolase | 1-Aminopropan-2-ol + Adenosylcobyric acid -> H2O + Adenosyl cobinamide | cytosol | 3.5.1.90 | - | - Closed in the default model.
precorrin-8X methylmutase | Cobalt-precorrin 8 <-> H+ + Cobyrinate | cytosol | 5.4.1.2, 5.4.99.60 | - | -
precorrin-6A reductase | NADPH + Cobalt-precorrin 6 <-> NADP + Cobalt-precorrin 6B | cytosol | 1.3.1.54 | - | -
cobalt-precorrin 5A acylhydrolase | H2O + Cobalt-precorrin 5 <-> H+ + Acetaldehyde + Cobalt-precorrin 5B | cytosol | 3.7.1.12 | - | -
S-Adenosyl-L-methionine:uroporphyrin-III C-methyltransferase | NAD + Precorrin 2 <-> NADH + 2 H+ + Sirohydrochlorin | cytosol | 1.3.1.76 | - | -
sirohydrochlorin cobalt-lyase | Co2+ + Sirohydrochlorin <-> 2 H+ + Cobalt-precorrin 2 | cytosol | 4.99.1.3 | - | -
S-adenosyl-L-methionine:cobalt-factor-II C20-methyltransferase | S-Adenosyl-L-methionine + Cobalt-precorrin 2 -> S-Adenosyl-homocysteine + H+ + Cobalt-factor III | cytosol | 2.1.1.151 | - | -
S-Adenosyl-L-methionine:uroporphyrin-III C-methyltransferase | 2 H+ + Siroheme <-> Sirohydrochlorin + Fe2+ | cytosol | 4.99.1.4 | - | -
Nicotinate-nucleotide:dimethylbenzimidazole | Nicotinate ribonucleotide + Dimethylbenzimidazole <-> H+ + Niacin + alpha-Ribazole 5'-phosphate | cytosol | 2.4.2.21 | - | -
alpha-ribazole 5-phosphate phosphatase | H2O + alpha-Ribazole 5'-phosphate -> Phosphate + alpha-Ribazole | cytosol | 3.1.3.73 | - | -
precorrin-6Y:NADP+ oxidoreductase | NADP + Precorrin 6B <-> NADPH + H+ + Precorrin 6A | cytosol | 1.3.1.54 | - | -
threonine-phosphate synthase | ATP + L-Threonine -> ADP + H+ + L-Threonine phosphate | cytosol | 2.7.1.-, 2.7.1.177 | - | -
L-threonine-O-3-phosphate carboxy-lyase | H+ + L-Threonine phosphate -> CO2 + (R)-1-Aminopropan-2-yl phosphate | cytosol | 4.1.1.81 | - | -
coproporphyrinogen-III:S-adenosyl-L-methionine oxidoreductase(decarboxylating) | 2 S-Adenosyl-L-methionine + CoproporphyrinogenIII -> 2 CO2 + 2 L-Methionine + ProtoporphyrinogenIX + 2 5'-Deoxyadenosine | cytosol | 1.3.98.3, 1.3.99.22 | - | -
Siroheme decarboxylase | 2 H+ + Siroheme -> 2 CO2 + 12,18-didecarboxysiroheme | cytosol | - | - | -
Fe coproporphyrin synthase | 2 S-Adenosyl-L-methionine + 2 Reducedferredoxin + 12,18-didecarboxysiroheme -> 2 Acetate + 2 L-Methionine + 2 H+ + 2 5'-Deoxyadenosine + 2 Oxidizedferredoxin + Fe-coproporphyrinIII | cytosol | - | - | -
Heme synthase | 2 S-Adenosyl-L-methionine + Fe-coproporphyrinIII -> 2 CO2 + Heme + 2 L-Methionine + 2 5'-Deoxyadenosine | cytosol | - | - | -